A KEGG organism pathway
Organism: Acinetobacter baumannii BJAB0868 (Prokaryotes > Bacteria > other Gammaproteobacteria > Acinetobacter)
Derived from the reference map by orthology, which does not show that the pathway is active here.
Only part of this genome's gene assignments is listed here.

Reaction sequence 1 (genes listed for only part of it):
Step 1: GTP => Formamidopyrimidine nucleoside triphosphate. GTP + H2O <=> Formamidopyrimidine nucleoside triphosphate (R00428, EC 3.5.4.16). Catalysed by GTP cyclohydrolase IA: BJAB0868_02601.
Step 2: Formamidopyrimidine nucleoside triphosphate => 2,5-Diaminopyrimidine nucleoside triphosphate. Formamidopyrimidine nucleoside triphosphate + H2O <=> 2,5-Diaminopyrimidine nucleoside triphosphate + Formate (R05046, EC 3.5.4.16). Catalysed by GTP cyclohydrolase IA: BJAB0868_02601.
Step 3: 2,5-Diaminopyrimidine nucleoside triphosphate <=> 2,5-Diamino-6-(5'-triphosphoryl-3',4'-trihydroxy-2'-oxopentyl)-amino-4-oxopyrimidine (R05048, EC 3.5.4.16). Catalysed by GTP cyclohydrolase IA: BJAB0868_02601.
Step 4: 2,5-Diamino-6-(5'-triphosphoryl-3',4'-trihydroxy-2'-oxopentyl)-amino-4-oxopyrimidine => 7,8-Dihydroneopterin 3'-triphosphate. 7,8-Dihydroneopterin 3'-triphosphate + H2O <=> 2,5-Diamino-6-(5'-triphosphoryl-3',4'-trihydroxy-2'-oxopentyl)-amino-4-oxopyrimidine (R04639, EC 3.5.4.16). Catalysed by GTP cyclohydrolase IA: BJAB0868_02601.
Step 5: 7,8-Dihydroneopterin 3'-triphosphate => Dihydroneopterin phosphate. Reaction R04638.
Step 6: Dihydroneopterin phosphate => 7,8-Dihydroneopterin. Reaction R04621.
Alternative to steps 5-6: 7,8-Dihydroneopterin 3'-triphosphate => 7,8-Dihydroneopterin. 7,8-Dihydroneopterin 3'-triphosphate + 3 H2O <=> 7,8-Dihydroneopterin + 3 Orthophosphate (R04620, EC 3.1.3.1). Catalysed by alkaline phosphatase D: BJAB0868_02895.
Step 7: 7,8-Dihydroneopterin => 6-(Hydroxymethyl)-7,8-dihydropterin. 7,8-Dihydroneopterin <=> Glycolaldehyde + 6-(Hydroxymethyl)-7,8-dihydropterin (R03504, EC 4.1.2.25). Catalysed by 7,8-dihydroneopterin aldolase/epimerase/oxygenase: BJAB0868_02382.
Step 8: 6-(Hydroxymethyl)-7,8-dihydropterin => 6-Hydroxymethyl-7,8-dihydropterin diphosphate. ATP + 6-(Hydroxymethyl)-7,8-dihydropterin <=> AMP + 6-Hydroxymethyl-7,8-dihydropterin diphosphate (R03503, EC 2.7.6.3). Catalysed by 2-amino-4-hydroxy-6-hydroxymethyldihydropteridine diphosphokinase: BJAB0868_00639, BJAB0868_02381.
Step 9: From the product of step 7: 6-(Hydroxymethyl)-7,8-dihydropterin => Dihydropteroate. 6-(Hydroxymethyl)-7,8-dihydropterin + 4-Aminobenzoate <=> Dihydropteroate + H2O (R03066, EC 2.5.1.15). Catalysed by dihydropteroate synthase: BJAB0868_02898; dihydropteroate synthase type 2: BJAB0868_00253; dihydropteroate synthase type 1: BJAB0868_p0102.
Step 10: From the product of step 8: 6-Hydroxymethyl-7,8-dihydropterin diphosphate => Dihydropteroate. 6-Hydroxymethyl-7,8-dihydropterin diphosphate + 4-Aminobenzoate <=> Diphosphate + Dihydropteroate (R03067, EC 2.5.1.15). Catalysed by dihydropteroate synthase: BJAB0868_02898; dihydropteroate synthase type 2: BJAB0868_00253; dihydropteroate synthase type 1: BJAB0868_p0102.
Step 11: Dihydropteroate => Dihydrofolate. ATP + Dihydropteroate + L-Glutamate <=> ADP + Orthophosphate + Dihydrofolate (R02237, EC 6.3.2.12, 6.3.2.17). Catalysed by dihydrofolate synthase / folylpolyglutamate synthase: BJAB0868_03162.
Step 12: Dihydrofolate <=> Tetrahydrofolate. Tetrahydrofolate + NAD+ <=> Dihydrofolate + NADH + H+ (R00936, EC 1.5.1.3). Catalysed by dihydrofolate reductase: BJAB0868_00516. Alternatively: Tetrahydrofolate + NADP+ <=> Dihydrofolate + NADPH + H+ (R00939, EC 1.5.1.3). Catalysed by dihydrofolate reductase: BJAB0868_00516.

Reaction sequence 2:
Step 1: GTP => Formamidopyrimidine nucleoside triphosphate. Reaction R00428 (BJAB0868_02601), as in step 1 of reaction sequence 1.
Step 2: Formamidopyrimidine nucleoside triphosphate => 2,5-Diaminopyrimidine nucleoside triphosphate. Reaction R05046 (BJAB0868_02601), as in step 2 of reaction sequence 1.
Step 3: 2,5-Diaminopyrimidine nucleoside triphosphate => 2,5-Diamino-6-(5'-triphosphoryl-3',4'-trihydroxy-2'-oxopentyl)-amino-4-oxopyrimidine. Reaction R05048 (BJAB0868_02601), as in step 3 of reaction sequence 1.
Step 4: 2,5-Diamino-6-(5'-triphosphoryl-3',4'-trihydroxy-2'-oxopentyl)-amino-4-oxopyrimidine => 7,8-Dihydroneopterin 3'-triphosphate. Reaction R04639 (BJAB0868_02601), as in step 4 of reaction sequence 1.
Step 5: 7,8-Dihydroneopterin 3'-triphosphate => 6-Carboxy-5,6,7,8-tetrahydropterin. 7,8-Dihydroneopterin 3'-triphosphate + H2O <=> 6-Carboxy-5,6,7,8-tetrahydropterin + Acetaldehyde + Triphosphate (R09959, EC 4.1.2.50). Catalysed by 6-pyruvoyltetrahydropterin/6-carboxytetrahydropterin synthase: BJAB0868_01736.
Step 6: 6-Carboxy-5,6,7,8-tetrahydropterin => 7-Carboxy-7-carbaguanine. 6-Carboxy-5,6,7,8-tetrahydropterin <=> 7-Carboxy-7-carbaguanine + Ammonia (R10002, EC 4.3.99.3). Catalysed by 7-carboxy-7-deazaguanine synthase: BJAB0868_02785.
Step 7: 7-Carboxy-7-carbaguanine => 7-Cyano-7-carbaguanine. 2 ATP + Ammonia + 7-Carboxy-7-carbaguanine <=> 2 AMP + 2 Diphosphate + 7-Cyano-7-carbaguanine (R09978, EC 6.3.4.20). Catalysed by 7-cyano-7-deazaguanine synthase: BJAB0868_02786.
Step 8: 7-Cyano-7-carbaguanine => 7-Aminomethyl-7-carbaguanine. 7-Aminomethyl-7-carbaguanine + 2 NADP+ <=> 7-Cyano-7-carbaguanine + 2 NADPH + 2 H+ (R07605, EC 1.7.1.13). Catalysed by 7-cyano-7-deazaguanine reductase: BJAB0868_02553.

Further reactions:
GTP => 2,5-Diamino-6-(5-phospho-D-ribosylamino)pyrimidin-4(3H)-one. GTP + 4 H2O <=> Formate + 2,5-Diamino-6-(5-phospho-D-ribosylamino)pyrimidin-4(3H)-one + 2 Orthophosphate (R00425, EC 3.5.4.25). Catalysed by GTP cyclohydrolase II: BJAB0868_03353; 3,4-dihydroxy 2-butanone 4-phosphate synthase / GTP cyclohydrolase II: BJAB0868_03637.
7,8-Dihydroneopterin 3'-triphosphate => 6-Pyruvoyltetrahydropterin. 7,8-Dihydroneopterin 3'-triphosphate <=> 6-Pyruvoyltetrahydropterin + Triphosphate (R04286, EC 4.2.3.12). Catalysed by 6-pyruvoyltetrahydropterin/6-carboxytetrahydropterin synthase: BJAB0868_01736.
GTP => (8S)-3',8-Cyclo-7,8-dihydroguanosine 5'-triphosphate. GTP + S-Adenosyl-L-methionine + Reduced acceptor <=> (8S)-3',8-Cyclo-7,8-dihydroguanosine 5'-triphosphate + 5'-Deoxyadenosine + L-Methionine + Acceptor (R09394, EC 4.1.99.22). Catalysed by GTP 3',8-cyclase: BJAB0868_02261.
Precursor Z => Molybdopterin. Precursor Z + 2 Thiocarboxy-[sulfur-carrier protein] <=> Molybdopterin + 2 Sulfur-carrier protein (R09395, EC 2.8.1.12). Catalysed by molybdopterin synthase catalytic subunit: BJAB0868_02259.
Adenylated molybdopterin => Molybdoenzyme molybdenum cofactor. Adenylated molybdopterin + Molybdate <=> Molybdoenzyme molybdenum cofactor + AMP + H2O (R09735, EC 2.10.1.1). Catalysed by molybdopterin molybdotransferase: BJAB0868_02257.
7,8-Dihydroneopterin => 7,8-Dihydroxanthopterin. 7,8-Dihydroneopterin + Oxygen <=> 7,8-Dihydroxanthopterin + Formate + Glycolaldehyde (R11037, EC 1.13.11.81). Catalysed by 7,8-dihydroneopterin aldolase/epimerase/oxygenase: BJAB0868_02382.
7,8-Dihydroneopterin <=> 7,8-Dihydromonapterin (R11073, EC 5.1.99.8). Catalysed by 7,8-dihydroneopterin aldolase/epimerase/oxygenase: BJAB0868_02382.
Dihydrofolate <=> Folate. Dihydrofolate + NAD+ <=> Folate + NADH + H+ (R02235, EC 1.5.1.3). Catalysed by dihydrofolate reductase: BJAB0868_00516.
Folate => Tetrahydrofolate. Tetrahydrofolate + 2 NAD+ <=> Folate + 2 NADH + 2 H+ (R00937, EC 1.5.1.3). Catalysed by dihydrofolate reductase: BJAB0868_00516.
Tetrahydrofolate <=> THF-L-glutamate. ATP + Tetrahydrofolate + L-Glutamate <=> ADP + Orthophosphate + THF-L-glutamate (R00942, EC 6.3.2.17). Catalysed by dihydrofolate synthase / folylpolyglutamate synthase: BJAB0868_03162.
Folate => Tetrahydrofolate. Tetrahydrofolate + 2 NADP+ <=> Folate + 2 NADPH + 2 H+ (R00940, EC 1.5.1.3). Catalysed by dihydrofolate reductase: BJAB0868_00516.
Dihydrofolate <=> Folate. Dihydrofolate + NADP+ <=> Folate + NADPH + H+ (R02236, EC 1.5.1.3). Catalysed by dihydrofolate reductase: BJAB0868_00516.
7,8-Dihydrobiopterin => Tetrahydrobiopterin. Tetrahydrobiopterin + NADP+ <=> 7,8-Dihydrobiopterin + NADPH + H+ (R11765, EC 1.5.1.3). Catalysed by dihydrofolate reductase: BJAB0868_00516.
Molybdoenzyme molybdenum cofactor => Guanylyl molybdenum cofactor. Molybdoenzyme molybdenum cofactor + GTP <=> Guanylyl molybdenum cofactor + Diphosphate (R11581, EC 2.7.7.77). Catalysed by molybdenum cofactor guanylyltransferase: BJAB0868_02263.
Chorismate => 4-Amino-4-deoxychorismate. Chorismate + L-Glutamine <=> 4-Amino-4-deoxychorismate + L-Glutamate (R01716, EC 2.6.1.85). Catalysed by para-aminobenzoate synthetase component I: BJAB0868_00690.
4-Amino-4-deoxychorismate => 4-Aminobenzoate. 4-Amino-4-deoxychorismate <=> 4-Aminobenzoate + Pyruvate (R05553, EC 4.1.3.38). Catalysed by 4-amino-4-deoxychorismate lyase: BJAB0868_02775.
THF-polyglutamate <=> THF-polyglutamate. ATP + THF-polyglutamate(n) + L-Glutamate <=> ADP + Orthophosphate + THF-polyglutamate(n+1) (R04241, EC 6.3.2.17). Catalysed by dihydrofolate synthase / folylpolyglutamate synthase: BJAB0868_03162.

This pathway is Folate biosynthesis - Acinetobacter baumannii BJAB0868.
KEGG pathway abaj00790
Class: Metabolism > Metabolism of cofactors and vitamins

Modules complete in this genome:
Tetrahydrofolate biosynthesis, GTP => THF (M00126)
PreQ1 biosynthesis, GTP => 7-Aminomethyl-7-deazaguanine (M00988)
